Pentose and glucuronate interconversions in an organism or community that the file does not name
Subsystem of 1496.3075.PATRIC.KEGGprot.bhi (csbl/cdifficile_diet_interactions), a genome-scale metabolic model of an organism or community that the file does not name. It holds 8 reactions and 16 genes.
The model file names no subsystems; reactions are grouped by the subsystem or pathway that their identifiers have in BiGG, VMH, KEGG or MetaCyc, so a group may be only a fragment of its pathway.
The model names genes by KEGG entries, such as cdf:CD630_27150. These are probably homologs, not this organism's own genes.

1. GALU, EC 2.7.7.9
   UTP + Glucose-1-phosphate <=> PPi + UDP-glucose  (cytosol)
   Genes: cdf:CD630_27150 or cdf:CD630_34880

2. L-ribulose-5-phosphate 4-epimerase, EC 5.1.3.4
   L-ribulose-5-phosphate <=> D-Xylulose5-phosphate  (cytosol)
   Genes: cdf:CD630_22780

3. Xylulokinase, EC 2.7.1.17
   ATP + D-Lyxulose <=> ADP + H+ + D-Xylulose5-phosphate  (cytosol)
   Genes: cdf:CD630_30650

4. D-Altronate Hydro-Lyase (2-Dehydro-3-Deoxy-D-Gluconate-Forming), EC 4.2.1.7
   D-Altronate => H2O + 2-keto-3-deoxygluconate  (cytosol)
   Genes: cdf:CD630_28720 or cdf:CD630_30030 or cdf:CD630_28710 or cdf:CD630_30020

5. 2-Dehydro-3-Deoxy-D-Pentonate Glycolaldehyde-Lyase (Pyruvate-Forming), EC 4.1.2.28
   2-Dehydro-3-deoxy-D-xylonate <=> Pyruvate + Glycolaldehyde  (cytosol)
   Genes: cdf:CD630_30000 or lrs:PX52LOC_00995

6. 2,3-cis-polyol(DPN) dehydrogenase (C3-5), EC 1.1.1.9
   Xylitol + NAD <=> D-Lyxulose + NADH + H+  (cytosol)
   Genes: cdc:CD196_2134 or cdf:CD630_23230 or cdf:CD630_04900 or cdf:CD630_23240

7. D-xylose aldose-ketose-isomerase, EC 5.3.1.5
   alpha-D-Xylose <=> D-Lyxulose  (cytosol)
   Genes: cdf:CD630_30640

8. 2,5-dioxopentanoate:NADP+ 5-oxidoreductase, EC 1.2.1.26, 1.2.1.3
   2,5-Dioxopentanoate + H2O + NADP <=> NADPH + 2-Oxoglutarate + 2 H+  (cytosol)
   Genes: cdc:CD196_2070